A KEGG organism pathway
Organism: Escherichia coli O83:H1 NRG 857C (AIEC) (Prokaryotes > Bacteria > Enterobacteria > Escherichia)
Derived from the reference map by orthology, which does not show that the pathway is active here.

## Reaction sequence 1
Step 1: Phosphatidate => CDP-diacylglycerol. CTP + Phosphatidate <=> Diphosphate + CDP-diacylglycerol (R01799, EC 2.7.7.41). Catalysed by phosphatidate cytidylyltransferase: cdsA (NRG857_00895), NRG857_06975.
Step 2: CDP-diacylglycerol => Phosphatidylserine. CDP-diacylglycerol + L-Serine <=> CMP + Phosphatidylserine (R01800, EC 2.7.8.8). Catalysed by CDP-diacylglycerol---serine O-phosphatidyltransferase: pssA (NRG857_12840).
Step 3: Phosphatidylserine => Phosphatidylethanolamine. Phosphatidylserine <=> Phosphatidylethanolamine + CO2 (R02055, EC 4.1.1.65). Catalysed by phosphatidylserine decarboxylase: psd (NRG857_21160).

## Further reactions
  1,2-Diacyl-sn-glycerol => Phosphatidate. ATP + 1,2-Diacyl-sn-glycerol <=> ADP + Phosphatidate (R02240, EC 2.7.1.107). Catalysed by diacylglycerol kinase (ATP): NRG857_20200.
  Phosphatidylcholine => 1-Acyl-sn-glycero-3-phosphocholine. Phosphatidylcholine + H2O <=> 1-Acyl-sn-glycero-3-phosphocholine + Fatty acid (R01315, EC 3.1.1.4). Catalysed by phospholipase A1/A2: NRG857_18965.
  Phosphatidylcholine => 2-Acyl-sn-glycero-3-phosphocholine. Phosphatidylcholine + H2O <=> 2-Acyl-sn-glycero-3-phosphocholine + Fatty acid (R01316, EC 3.1.1.32). Catalysed by phospholipase A1/A2: NRG857_18965.
  sn-Glycero-3-phosphocholine => sn-Glycerol 3-phosphate + Choline. sn-Glycero-3-phosphocholine + H2O <=> Choline + sn-Glycerol 3-phosphate (R01030, EC 3.1.4.46). Catalysed by glycerophosphoryl diester phosphodiesterase: glpQ (NRG857_11350), ugpQ (NRG857_17100).
  sn-Glycerol 3-phosphate <=> Glycerone phosphate. sn-Glycerol 3-phosphate + NAD+ <=> Glycerone phosphate + NADH + H+ (R00842, EC 1.1.1.94). Catalysed by glycerol-3-phosphate dehydrogenase (NAD(P)+): gpsA (NRG857_17950).
  1-Acyl-sn-glycerol 3-phosphate => Phosphatidate. Phosphatidate + CoA <=> 1-Acyl-sn-glycerol 3-phosphate + Acyl-CoA (R02241, EC 2.3.1.51). Catalysed by 1-acyl-sn-glycerol-3-phosphate acyltransferase: NRG857_14995.
  sn-Glycerol 3-phosphate <=> Glycerone phosphate. sn-Glycerol 3-phosphate + NADP+ <=> Glycerone phosphate + NADPH + H+ (R00844, EC 1.1.1.94). Catalysed by glycerol-3-phosphate dehydrogenase (NAD(P)+): gpsA.
  sn-Glycerol 3-phosphate <=> Glycerone phosphate. sn-Glycerol 3-phosphate + FAD <=> Glycerone phosphate + FADH2 (R00848, EC 1.1.5.3). Catalysed by glycerol-3-phosphate dehydrogenase: glpA (NRG857_11360), glpD (NRG857_16955); glycerol-3-phosphate dehydrogenase subunit B: NRG857_11365; glycerol-3-phosphate dehydrogenase subunit C: glpC (NRG857_11370).
  sn-Glycerol 3-phosphate => 1-Acyl-sn-glycerol 3-phosphate. sn-Glycerol 3-phosphate + Acyl-CoA <=> 1-Acyl-sn-glycerol 3-phosphate + CoA (R00851, EC 2.3.1.15). Catalysed by glycerol-3-phosphate O-acyltransferase: NRG857_20195.
  sn-Glycerol 3-phosphate => CDP-glycerol. CTP + sn-Glycerol 3-phosphate <=> Diphosphate + CDP-glycerol (R00856, EC 2.7.7.39). Catalysed by glycerol-3-phosphate cytidylyltransferase: NRG857_14640.
  sn-Glycerol 3-phosphate => 1-Acyl-sn-glycerol 3-phosphate. Acyl phosphate + sn-Glycerol 3-phosphate <=> 1-Acyl-sn-glycerol 3-phosphate + Orthophosphate (R12241, EC 2.3.1.275). Catalysed by acyl phosphate:glycerol-3-phosphate acyltransferase: NRG857_15235.
  Phosphatidylserine => 2-Acyl-sn-glycero-3-phosphoserine. Phosphatidylserine + H2O <=> 2-Acyl-sn-glycero-3-phosphoserine + Fatty acid (R04034, EC 3.1.1.32). Catalysed by phospholipase A1/A2: NRG857_18965.
  Ethanolamine <=> Acetaldehyde. Ethanolamine <=> Acetaldehyde + Ammonia (R00749, EC 4.3.1.7). Catalysed by ethanolamine ammonia-lyase large subunit: NRG857_12225; ethanolamine ammonia-lyase small subunit: NRG857_12220; ethanolamine utilization protein EutA: eutA (NRG857_12230).
  Phosphatidylethanolamine => 1-Acyl-sn-glycero-3-phosphoethanolamine. Phosphatidylethanolamine + H2O <=> 1-Acyl-sn-glycero-3-phosphoethanolamine + Fatty acid (R02053, EC 3.1.1.4). Catalysed by phospholipase A1/A2: NRG857_18965.
  sn-Glycero-3-phosphoethanolamine => Ethanolamine + sn-Glycerol 3-phosphate. sn-Glycero-3-phosphoethanolamine + H2O <=> Ethanolamine + sn-Glycerol 3-phosphate (R01470, EC 3.1.4.46). Catalysed by glycerophosphoryl diester phosphodiesterase: glpQ, ugpQ.
  Phosphatidylethanolamine => 2-Acyl-sn-glycero-3-phosphoethanolamine. Phosphatidylethanolamine + H2O <=> 2-Acyl-sn-glycero-3-phosphoethanolamine + Fatty acid (R02054, EC 3.1.1.32). Catalysed by phospholipase A1/A2: NRG857_18965.
  2-Acyl-sn-glycero-3-phosphoethanolamine => Phosphatidylethanolamine. Acyl-[acyl-carrier protein] + 2-Acyl-sn-glycero-3-phosphoethanolamine <=> Acyl-carrier protein + Phosphatidylethanolamine (R04864, EC 2.3.1.40). Catalysed by acyl-[acyl-carrier-protein]-phospholipid O-acyltransferase / long-chain-fatty-acid--[acyl-carrier-protein] ligase: NRG857_14010.
  CDP-diacylglycerol => Phosphatidate. CDP-diacylglycerol + H2O <=> CMP + Phosphatidate (R01797, EC 3.6.1.26). Catalysed by CDP-diacylglycerol pyrophosphatase: NRG857_19560.
  CDP-diacylglycerol => Phosphatidylglycerophosphate. CDP-diacylglycerol + sn-Glycerol 3-phosphate <=> CMP + Phosphatidylglycerophosphate (R01801, EC 2.7.8.5). Catalysed by CDP-diacylglycerol---glycerol-3-phosphate 3-phosphatidyltransferase: NRG857_09550.
  Phosphatidylglycerophosphate => Phosphatidylglycerol. Phosphatidylglycerophosphate + H2O <=> Phosphatidylglycerol + Orthophosphate (R02029, EC 3.1.3.27). Catalysed by phosphatidylglycerophosphatase A: NRG857_01965; phosphatidylglycerophosphatase B: NRG857_06570; phosphatidylglycerophosphatase C: NRG857_12710.
  Phosphatidylglycerol => Cardiolipin. 2 Phosphatidylglycerol <=> Cardiolipin + Glycerol (R07390, EC 2.7.8.-). Catalysed by cardiolipin synthase A/B: NRG857_03520, cls (NRG857_06415).
  Phosphatidylglycerol => Cardiolipin. Phosphatidylglycerol + Phosphatidylethanolamine <=> Cardiolipin + Ethanolamine (R11062, EC 2.7.8.-). Catalysed by cardiolipin synthase C: NRG857_05045.

## Other genes on the map
  NRG857_18985: lysophospholipase L2 [K01048; EC 3.1.1.5]

This pathway is Glycerophospholipid metabolism - Escherichia coli O83:H1 NRG 857C (AIEC).
KEGG pathway eln00564
Class: Metabolism > Lipid metabolism

## Modules complete in this genome
  Phosphatidylethanolamine (PE) biosynthesis, PA => PS => PE (M00093)
